One subsystem of OptFlux repository model iRC1080, a genome-scale metabolic model of an organism that the file does not name: 9 reactions and 11 genes.

- L-Aspartate + ATP => 4-Phospho-L-aspartate + ADP in the chloroplast. aspartate kinase (EC 2.7.2.4), encoded by CRv4_Au5.s10.g807.t1 or CRv4_Au5.s31.g11378.t1.
- 4-Phospho-L-aspartate + H+ + NADPH => L-Aspartate 4-semialdehyde + NADP+ + Phosphate in the chloroplast. aspartate-semialdehyde dehydrogenase (EC 1.2.1.11), encoded by CRv4_Au5.s2.g9297.t1.
- L-Aspartate 4-semialdehyde + H+ + NADPH => L-Homoserine + NADP+ in the chloroplast. homoserine dehydrogenase (EC 1.1.1.3), encoded by CRv4_Au5.s2.g8991.t1 or CRv4_Au5.s31.g11378.t1.
- L-Aspartate 4-semialdehyde + Pyruvate => 2,3-Dihydrodipicolinate + H+ + 2 H2O in the cytosol. dihydrodipicolinate synthase, encoded by CRv4_Au5.s2.g8946.t1.
- 2,3-Dihydrodipicolinate + H+ + NADPH => NADP+ + 2,3,4,5-Tetrahydrodipicolinate in the cytosol. dihydrodipicolinate reductase (EC 1.5.1.34), encoded by CRv4_Au5.s14.g5615.t1.
- L-Glutamate + H+ + H2O + 2,3,4,5-Tetrahydrodipicolinate <=> LL-2,6-Diaminoheptanedioate + 2-Oxoglutarate in the cytosol. LL-diaminopimelate aminotransferase, encoded by CRv4_Au5.s17.g7728.t1.
- LL-2,6-Diaminoheptanedioate <=> meso-2,6-Diaminoheptanedioate in the cytosol. diaminopimelate epimerase, encoded by CRv4_Au5.s5.g12095.t1.
- meso-2,6-Diaminoheptanedioate + H+ => CO2 + L-Lysine in the cytosol. diaminopimelate decarboxylase (EC 4.1.1.20), encoded by CRv4_Au5.s1.g1969.t1.
- ATP + L-Lysine + tRNA(Lys) => AMP + L-Lysine-tRNA (Lys) + Diphosphate in the mitochondria. lysine---tRNA ligase, encoded by CRv4_Au5.s3.g10365.t1 or CRv4_Au5.s6.g13321.t1.

Genes: CRv4_Au5.s2.g9297.t1, CRv4_Au5.s10.g807.t1, CRv4_Au5.s31.g11378.t1, CRv4_Au5.s2.g8991.t1, CRv4_Au5.s17.g7728.t1, CRv4_Au5.s1.g1969.t1, CRv4_Au5.s5.g12095.t1, CRv4_Au5.s2.g8946.t1, CRv4_Au5.s14.g5615.t1, CRv4_Au5.s3.g10365.t1, CRv4_Au5.s6.g13321.t1

Subsystem: Lysine biosynthesis